One subsystem of genome-scale metabolic model for Pseudomonas aeruginosa PAO1 (medeirosfilho1/Integration-paeruginosa), a genome-scale metabolic model of Pseudomonas aeruginosa PAO1: 87 reactions and 54 genes (part 15 of 17).

(continued) (PA1737 and PA2815 and PA3426 and PA3454) or (PA1737 and PA2815 and PA3454) and PA4330 or (PA1737 and PA2815 and PA3454) and PA5188 or (PA1737 and PA2841 and PA2940 and PA4435) or (PA1737 and PA2841 and PA2940 and PA4994) or (PA1737 and PA2841 and foaB [PA3013] and PA4435) or (PA1737 and PA2841 and foaB [PA3013] and PA4994) or (PA1737 and PA2841 and PA3454 and PA4435) or (PA1737 and PA2841 and PA3454 and PA4994) or PA1737 and (PA2940 and faoA [PA3014] and PA4435) or PA1737 and (PA2940 and faoA [PA3014] and PA4994) or (PA1737 and PA2940 and PA3426 and PA4435) or (PA1737 and PA2940 and PA3426 and PA4994) or (PA1737 and PA2940 and PA4330 and PA4435) or (PA1737 and PA2940 and PA4330 and PA4994) or (PA1737 and PA2940 and PA4435) and PA5188 or (PA1737 and PA2940 and PA4994) and PA5188 or PA1737 and (foaB [PA3013] and faoA [PA3014] and PA4435) or PA1737 and (foaB [PA3013] and faoA [PA3014] and PA4994) or (PA1737 and foaB [PA3013] and PA3426 and PA4435) or (PA1737 and foaB [PA3013] and PA3426 and PA4994) or (PA1737 and foaB [PA3013] and PA4330 and PA4435) or (PA1737 and foaB [PA3013] and PA4330 and PA4994) or (PA1737 and foaB [PA3013] and PA4435) and PA5188 or (PA1737 and foaB [PA3013] and PA4994) and PA5188 or PA1737 and (faoA [PA3014] and PA3454 and PA4435) or PA1737 and (faoA [PA3014] and PA3454 and PA4994) or (PA1737 and PA3426 and PA3454 and PA4435) or (PA1737 and PA3426 and PA3454 and PA4994) or (PA1737 and PA3454 and PA4330 and PA4435) or (PA1737 and PA3454 and PA4330 and PA4994) or (PA1737 and PA3454 and PA4435) and PA5188 or (PA1737 and PA3454 and PA4994) and PA5188 or PA1748 and (PA2550 and PA2940 and faoA [PA3014]) or (PA1748 and PA2550 and PA2940 and PA5188) or PA1748 and (PA2550 and foaB [PA3013] and faoA [PA3014]) or (PA1748 and PA2550 and foaB [PA3013] and PA5188) or PA1748 and (PA2550 and faoA [PA3014] and PA3454) or (PA1748 and PA2550 and PA3454 and PA5188) or PA1748 and (PA2815 and PA2940 and faoA [PA3014]) or (PA1748 and PA2815 and PA2940 and PA5188) or PA1748 and (PA2815 and foaB [PA3013] and faoA [PA3014]) or (PA1748 and PA2815 and foaB [PA3013] and PA5188) or PA1748 and (PA2815 and faoA [PA3014] and PA3454) or (PA1748 and PA2815 and PA3454 and PA5188) or PA1748 and (PA2940 and faoA [PA3014] and PA4435) or PA1748 and (PA2940 and faoA [PA3014] and PA4994) or (PA1748 and PA2940 and PA4435 and PA5188) or (PA1748 and PA2940 and PA4994 and PA5188) or PA1748 and (foaB [PA3013] and faoA [PA3014] and PA4435) or PA1748 and (foaB [PA3013] and faoA [PA3014] and PA4994) or (PA1748 and foaB [PA3013] and PA4435 and PA5188) or (PA1748 and foaB [PA3013] and PA4994 and PA5188) or PA1748 and (faoA [PA3014] and PA3454 and PA4435) or PA1748 and (faoA [PA3014] and PA3454 and PA4994) or (PA1748 and PA3454 and PA4435 and PA5188) or (PA1748 and PA3454 and PA4994 and PA5188) or PA1821 and (PA2550 and PA2940 and faoA [PA3014]) or (PA1821 and PA2550 and PA2940 and PA5188) or PA1821 and (PA2550 and foaB [PA3013] and faoA [PA3014]) or (PA1821 and PA2550 and foaB [PA3013] and PA5188) or PA1821 and (PA2550 and faoA [PA3014] and PA3454) or (PA1821 and PA2550 and PA3454 and PA5188) or PA1821 and (PA2815 and PA2940 and faoA [PA3014]) or (PA1821 and PA2815 and PA2940 and PA5188) or PA1821 and (PA2815 and foaB [PA3013] and faoA [PA3014]) or (PA1821 and PA2815 and foaB [PA3013] and PA5188) or PA1821 and (PA2815 and faoA [PA3014] and PA3454) or (PA1821 and PA2815 and PA3454 and PA5188) or PA1821 and (PA2940 and faoA [PA3014] and PA4435) or PA1821 and (PA2940 and faoA [PA3014] and PA4994) or (PA1821 and PA2940 and PA4435 and PA5188) or (PA1821 and PA2940 and PA4994 and PA5188) or PA1821 and (foaB [PA3013] and faoA [PA3014] and PA4435) or PA1821 and (foaB [PA3013] and faoA [PA3014] and PA4994) or (PA1821 and foaB [PA3013] and PA4435 and PA5188) or (PA1821 and foaB [PA3013] and PA4994 and PA5188) or PA1821 and (faoA [PA3014] and PA3454 and PA4435) or PA1821 and (faoA [PA3014] and PA3454 and PA4994) or (PA1821 and PA3454 and PA4435 and PA5188) or (PA1821 and PA3454 and PA4994 and PA5188) or (PA2550 and PA2767 and PA2940 and faoA [PA3014]) or (PA2550 and PA2767 and PA2940 and PA5188) or (PA2550 and PA2767 and foaB [PA3013] and faoA [PA3014]) or (PA2550 and PA2767 and foaB [PA3013] and PA5188) or (PA2550 and PA2767 and faoA [PA3014] and PA3454) or (PA2550 and PA2767 and PA3454 and PA5188) or (PA2550 and PA2841 and PA2940 and faoA [PA3014]) or (PA2550 and PA2841 and PA2940 and PA5188) or (PA2550 and PA2841 and foaB [PA3013] and faoA [PA3014]) or (PA2550 and PA2841 and foaB [PA3013] and PA5188) or (PA2550 and PA2841 and faoA [PA3014] and PA3454) or (PA2550 and PA2841 and PA3454 and PA5188) or (PA2550 and PA2940 and faoA [PA3014]) and PA3426 or (PA2550 and PA2940 and faoA [PA3014]) and PA4330 or (PA2550 and PA2940 and faoA [PA3014]) and PA5188 or (PA2550 and PA2940 and PA3426 and PA5188) or (PA2550 and PA2940 and PA4330 and PA5188) or (PA2550 and foaB [PA3013] and faoA [PA3014]) and PA3426 or (PA2550 and foaB [PA3013] and faoA [PA3014]) and PA4330 or (PA2550 and foaB [PA3013] and faoA [PA3014]) and PA5188 or (PA2550 and foaB [PA3013] and PA3426 and PA5188) or (PA2550 and foaB [PA3013] and PA4330 and PA5188) or (PA2550 and faoA [PA3014] and PA3426 and PA3454) or (PA2550 and faoA [PA3014] and PA3454) and PA4330 or (PA2550 and faoA [PA3014] and PA3454) and PA5188 or (PA2550 and PA3426 and PA3454 and PA5188) or (PA2550 and PA3454 and PA4330 and PA5188) or PA2767 and (PA2815 and PA2940 and faoA [PA3014]) or (PA2767 and PA2815 and PA2940 and PA5188) or PA2767 and (PA2815 and foaB [PA3013] and faoA [PA3014]) or (PA2767 and PA2815 and foaB [PA3013] and PA5188) or PA2767 and (PA2815 and faoA [PA3014] and PA3454) or (PA2767 and PA2815 and PA3454 and PA5188) or PA2767 and (PA2940 and faoA [PA3014] and PA4435) or PA2767 and (PA2940 and faoA [PA3014] and PA4994) or (PA2767 and PA2940 and PA4435 and PA5188) or (PA2767 and PA2940 and PA4994 and PA5188) or PA2767 and (foaB [PA3013] and faoA [PA3014] and PA4435) or PA2767 and (foaB [PA3013] and faoA [PA3014] and PA4994) or (PA2767 and foaB [PA3013] and PA4435 and PA5188) or (PA2767 and foaB [PA3013] and PA4994 and PA5188) or PA2767 and (faoA [PA3014] and PA3454 and PA4435) or PA2767 and (faoA [PA3014] and PA3454 and PA4994) or (PA2767 and PA3454 and PA4435 and PA5188) or (PA2767 and PA3454 and PA4994 and PA5188) or (PA2815 and PA2841 and PA2940 and faoA [PA3014]) or (PA2815 and PA2841 and PA2940 and PA5188) or (PA2815 and PA2841 and foaB [PA3013] and faoA [PA3014]) or (PA2815 and PA2841 and foaB [PA3013] and PA5188) or (PA2815 and PA2841 and faoA [PA3014] and PA3454) or (PA2815 and PA2841 and PA3454 and PA5188) or (PA2815 and PA2940 and faoA [PA3014]) and PA3426 or (PA2815 and PA2940 and faoA [PA3014]) and PA4330 or (PA2815 and PA2940 and faoA [PA3014]) and PA5188 or (PA2815 and PA2940 and PA3426 and PA5188) or (PA2815 and PA2940 and PA4330 and PA5188) or (PA2815 and foaB [PA3013] and faoA [PA3014]) and PA3426 or (PA2815 and foaB [PA3013] and faoA [PA3014]) and PA4330 or (PA2815 and foaB [PA3013] and faoA [PA3014]) and PA5188 or (PA2815 and foaB [PA3013] and PA3426 and PA5188) or (PA2815 and foaB [PA3013] and PA4330 and PA5188) or (PA2815 and faoA [PA3014] and PA3426 and PA3454) or (PA2815 and faoA [PA3014] and PA3454) and PA4330 or (PA2815 and faoA [PA3014] and PA3454) and PA5188 or (PA2815 and PA3426 and PA3454 and PA5188) or (PA2815 and PA3454 and PA4330 and PA5188) or PA2841 and (PA2940 and faoA [PA3014] and PA4435) or PA2841 and (PA2940 and faoA [PA3014] and PA4994) or (PA2841 and PA2940 and PA4435 and PA5188) or (PA2841 and PA2940 and PA4994 and PA5188) or PA2841 and (foaB [PA3013] and faoA [PA3014] and PA4435) or PA2841 and (foaB [PA3013] and faoA [PA3014] and PA4994) or (PA2841 and foaB [PA3013] and PA4435 and PA5188) or (PA2841 and foaB [PA3013] and PA4994 and PA5188) or PA2841 and (faoA [PA3014] and PA3454 and PA4435) or PA2841 and (faoA [PA3014] and PA3454 and PA4994) or (PA2841 and PA3454 and PA4435 and PA5188) or (PA2841 and PA3454 and PA4994 and PA5188) or (PA2940 and faoA [PA3014] and PA3426 and PA4435) or (PA2940 and faoA [PA3014] and PA3426 and PA4994) or (PA2940 and faoA [PA3014] and PA4330 and PA4435) or (PA2940 and faoA [PA3014] and PA4330 and PA4994) or (PA2940 and faoA [PA3014] and PA4435) and PA5188 or (PA2940 and faoA [PA3014] and PA4994) and PA5188 or (PA2940 and PA3426 and PA4435 and PA5188) or (PA2940 and PA3426 and PA4994 and PA5188) or (PA2940 and PA4330 and PA4435 and PA5188) or (PA2940 and PA4330 and PA4994 and PA5188) or (foaB [PA3013] and faoA [PA3014] and PA3426 and PA4435) or (foaB [PA3013] and faoA [PA3014] and PA3426 and PA4994) or (foaB [PA3013] and faoA [PA3014] and PA4330 and PA4435) or (foaB [PA3013] and faoA [PA3014] and PA4330 and PA4994) or (foaB [PA3013] and faoA [PA3014] and PA4435) and PA5188 or (foaB [PA3013] and faoA [PA3014] and PA4994) and PA5188 or (foaB [PA3013] and PA3426 and PA4435 and PA5188) or (foaB [PA3013] and PA3426 and PA4994 and PA5188) or (foaB [PA3013] and PA4330 and PA4435 and PA5188) or (foaB [PA3013] and PA4330 and PA4994 and PA5188) or (faoA [PA3014] and PA3426 and PA3454 and PA4435) or (faoA [PA3014] and PA3426 and PA3454 and PA4994) or (faoA [PA3014] and PA3454 and PA4330 and PA4435) or (faoA [PA3014] and PA3454 and PA4330 and PA4994) or (faoA [PA3014] and PA3454 and PA4435) and PA5188 or (faoA [PA3014] and PA3454 and PA4994) and PA5188 or (PA3426 and PA3454 and PA4435 and PA5188) or (PA3426 and PA3454 and PA4994 and PA5188) or (PA3454 and PA4330 and PA4435 and PA5188) or (PA3454 and PA4330 and PA4994 and PA5188)
   Note: PROTEIN_ASSOCIATION: (PA0879 or PA1187 or PA1535 or PA2550 or PA4435 or PA4994 or PA2815) and (PA0744 or PA0745 or PA1021 or PA1240 or PA1629 or PA1737 or PA1748 or PA1821 or PA2767 or PA2841 or FaoA or PA3426 or PA4330) and (PA1737 or FaoA or PA5188) and (PA2940 or FoaB or PA3454)
PROTEIN_CLASS: 2.3.1.16|1.1.1.35|4.2.1.17|1.3.8.7|1.3.99.-
SOURCE: Curation
DGR: null
DGR_ERROR: null
KEGG: null
METACYC: null
BIGG: null
IMO1056: null
KEGG_PATHWAY: null
METACYC_PATHWAY: null
MODELSEED_PATHWAY: null
REFERENCES: null

Subsystem: Fatty acid degradation